Pathway: Metabolic pathways - Solea solea (common sole) (part 2 of 13)
KEGG pathway ssoe01100
Organism: Solea solea (common sole) (Eukaryotes > Animals > Fishes > other Teleostei)
Derived from the reference map by orthology, which does not show that the pathway is active here.

N-glycan precursor biosynthesis (module M00055, complete in this genome):
Step 13: Dolichyl beta-D-glucosyl phosphate + (GlcNAc)2 (Man)9 (PP-Dol)1 <=> (Glc)1 (GlcNAc)2 (Man)9 (PP-Dol)1. Dolichyl D-glucosyl phosphate + G00007 <=> Dolichyl phosphate + G10598 (R06262, EC 2.4.1.267). Catalysed by alpha-1,3-glucosyltransferase: alg6 (131465429).
Step 14: (Glc)1 (GlcNAc)2 (Man)9 (PP-Dol)1 <=> (Glc)2 (GlcNAc)2 (Man)9 (PP-Dol)1. Dolichyl D-glucosyl phosphate + G10598 <=> Dolichyl phosphate + G10599 (R06263, EC 2.4.1.265). Catalysed by alpha-1,3-glucosyltransferase: alg8 (131458583).
Step 15: (Glc)2 (GlcNAc)2 (Man)9 (PP-Dol)1 <=> (Glc)3 (GlcNAc)2 (Man)9 (PP-Dol)1. Dolichyl D-glucosyl phosphate + G10599 <=> Dolichyl phosphate + G00008 (R06264, EC 2.4.1.256). Catalysed by alpha-1,2-glucosyltransferase: alg10 (131457046).

Citrate cycle (TCA cycle, Krebs cycle) (module M00009, complete in this genome):
Step 1: Acetyl-CoA + Oxaloacetate <=> Citrate. Citrate + CoA <=> Acetyl-CoA + H2O + Oxaloacetate (R00351, EC 2.3.3.1). Catalysed by citrate synthase: cs (131468405).
Step 2: Citrate <=> Isocitrate. Citrate <=> cis-Aconitate + H2O (R01325, EC 4.2.1.3). Catalysed by aconitate hydratase: aco2 (131448235), aco1 (131456429), 131475332. Then: Isocitrate <=> cis-Aconitate + H2O (R01900, EC 4.2.1.3). Catalysed by aconitate hydratase: aco2, aco1, 131475332. Alternatively: Citrate <=> Isocitrate (R01324, EC 4.2.1.3). Catalysed by aconitate hydratase: aco2, aco1, 131475332.
Step 3: Isocitrate <=> 2-Oxoglutarate. Isocitrate + NADP+ <=> Oxalosuccinate + NADPH + H+ (R01899, EC 1.1.1.42). Catalysed by isocitrate dehydrogenase: idh1 (131455438), 131459870, idh2 (131469644). Then: Oxalosuccinate <=> 2-Oxoglutarate + CO2 (R00268, EC 1.1.1.42). Catalysed by isocitrate dehydrogenase: idh1, 131459870, idh2. Alternatively: Isocitrate + NADP+ <=> 2-Oxoglutarate + CO2 + NADPH + H+ (R00267, EC 1.1.1.42). Catalysed by isocitrate dehydrogenase: idh1, 131459870, idh2. Alternatively: Isocitrate + NAD+ <=> 2-Oxoglutarate + CO2 + NADH + H+ (R00709, EC 1.1.1.41). Catalysed by isocitrate dehydrogenase (NAD+): idh3b (131460884), 131468135, idh3g (131469279), idh3a (131470287).
Step 4: 2-Oxoglutarate + Enzyme N6-(lipoyl)lysine => [Dihydrolipoyllysine-residue succinyltransferase] S-succinyldihydrolipoyllysine. 2-Oxoglutarate + Thiamin diphosphate <=> 3-Carboxy-1-hydroxypropyl-ThPP + CO2 (R00621, EC 1.2.4.2). Catalysed by 2-oxoglutarate dehydrogenase E1 component: 131446557, ogdha (131463591), ogdhl (131473874). Then: 3-Carboxy-1-hydroxypropyl-ThPP + Enzyme N6-(lipoyl)lysine <=> [Dihydrolipoyllysine-residue succinyltransferase] S-succinyldihydrolipoyllysine + Thiamin diphosphate (R03316, EC 1.2.4.2). Catalysed by 2-oxoglutarate dehydrogenase E1 component: 131446557, ogdha, ogdhl. Alternatively: 2-Oxoglutarate + Enzyme N6-(lipoyl)lysine <=> [Dihydrolipoyllysine-residue succinyltransferase] S-succinyldihydrolipoyllysine + CO2 (R01700, EC 1.2.4.2). Catalysed by 2-oxoglutarate dehydrogenase E1 component: 131446557, ogdha, ogdhl.
Step 5: [Dihydrolipoyllysine-residue succinyltransferase] S-succinyldihydrolipoyllysine => Succinyl-CoA + Enzyme N6-(dihydrolipoyl)lysine. Succinyl-CoA + Enzyme N6-(dihydrolipoyl)lysine <=> CoA + [Dihydrolipoyllysine-residue succinyltransferase] S-succinyldihydrolipoyllysine (R02570, EC 2.3.1.61). Catalysed by 2-oxoglutarate dehydrogenase E2 component (dihydrolipoamide succinyltransferase): 131443759, dlst (131444615).
Step 6: Enzyme N6-(dihydrolipoyl)lysine <=> Enzyme N6-(lipoyl)lysine. Enzyme N6-(dihydrolipoyl)lysine + NAD+ <=> Enzyme N6-(lipoyl)lysine + NADH + H+ (R07618, EC 1.8.1.4). Catalysed by dihydrolipoyl dehydrogenase: dldh (131470044).
Step 7: Succinyl-CoA <=> Succinate. GTP + Succinate + CoA <=> GDP + Orthophosphate + Succinyl-CoA (R00432, EC 6.2.1.4). Catalysed by succinyl-CoA synthetase alpha subunit: suclg1 (131467617); succinyl-CoA synthetase beta subunit: sucla2 (131444151), suclg2 (131460550). Alternatively: ITP + Succinate + CoA <=> IDP + Orthophosphate + Succinyl-CoA (R00727, EC 6.2.1.4). Catalysed by succinyl-CoA synthetase alpha subunit: suclg1; succinyl-CoA synthetase beta subunit: sucla2, suclg2.
Step 8: Succinate <=> Fumarate. Quinone + Succinate <=> Hydroquinone + Fumarate (R02164, EC 1.3.5.1). Catalysed by succinate dehydrogenase (ubiquinone) flavoprotein subunit: sdha (131471057); succinate dehydrogenase (ubiquinone) iron-sulfur subunit: sdhb (131460443), 131468164; succinate dehydrogenase (ubiquinone) cytochrome b560 subunit: sdhc (131472558); succinate dehydrogenase (ubiquinone) membrane anchor subunit: 131462581.
Step 9: Fumarate <=> (S)-Malate. (S)-Malate <=> Fumarate + H2O (R01082, EC 4.2.1.2). Catalysed by fumarate hydratase, class II: 131465555, 131465556.
Step 10: (S)-Malate <=> Oxaloacetate. (S)-Malate + NAD+ <=> Oxaloacetate + NADH + H+ (R00342, EC 1.1.1.37). Catalysed by malate dehydrogenase: 131467539, 131474248; malate dehydrogenase: mdh2 (131471779).

Pentose phosphate pathway (Pentose phosphate cycle) (module M00004, complete in this genome):
Step 1: beta-D-Glucose 6-phosphate <=> D-Glucono-1,5-lactone 6-phosphate. beta-D-Glucose 6-phosphate + NADP+ <=> D-Glucono-1,5-lactone 6-phosphate + NADPH + H+ (R02736, EC 1.1.1.363, 1.1.1.49). Catalysed by glucose-6-phosphate 1-dehydrogenase: 131468253, 131468426; hexose-6-phosphate dehydrogenase: h6pd (131461117). Alternatively: beta-D-Glucose 6-phosphate + NAD+ <=> D-Glucono-1,5-lactone 6-phosphate + NADH + H+ (R10907, EC 1.1.1.363). Catalysed by glucose-6-phosphate 1-dehydrogenase: 131468253, 131468426.
Step 2: D-Glucono-1,5-lactone 6-phosphate <=> 6-Phospho-D-gluconate. D-Glucono-1,5-lactone 6-phosphate + H2O <=> 6-Phospho-D-gluconate (R02035, EC 3.1.1.31). Catalysed by 6-phosphogluconolactonase: pgls (131475913); hexose-6-phosphate dehydrogenase: h6pd.
Step 3: 6-Phospho-D-gluconate <=> D-Ribulose 5-phosphate. 6-Phospho-D-gluconate + NADP+ <=> D-Ribulose 5-phosphate + CO2 + NADPH + H+ (R01528, EC 1.1.1.44). Catalysed by 6-phosphogluconate dehydrogenase: pgd (131468391). Alternatively: 6-Phospho-D-gluconate + NAD+ <=> D-Ribulose 5-phosphate + CO2 + NADH + H+ (R10221, EC 1.1.1.343). Catalysed by 6-phosphogluconate dehydrogenase: pgd.
Step 4: D-Ribulose 5-phosphate <=> D-Xylulose 5-phosphate (R01529, EC 5.1.3.1). Catalysed by ribulose-phosphate 3-epimerase: rpe (131474336).
Step 5: From the product of step 3: D-Ribulose 5-phosphate <=> D-Ribose 5-phosphate. D-Ribose 5-phosphate <=> D-Ribulose 5-phosphate (R01056, EC 5.3.1.6). Catalysed by ribose 5-phosphate isomerase A: rpia (131444420).
Step 6: D-Ribose 5-phosphate + D-Xylulose 5-phosphate <=> Sedoheptulose 7-phosphate + D-Glyceraldehyde 3-phosphate. Sedoheptulose 7-phosphate + D-Glyceraldehyde 3-phosphate <=> D-Ribose 5-phosphate + D-Xylulose 5-phosphate (R01641, EC 2.2.1.1). Catalysed by transketolase: tkta (131460625), 131467999, tktb (131468731).
Step 7: Sedoheptulose 7-phosphate + D-Glyceraldehyde 3-phosphate <=> D-Erythrose 4-phosphate + D-Fructose 6-phosphate (R08575, EC 2.2.1.2). Catalysed by transaldolase: taldo1 (131459439).
Step 8: D-Erythrose 4-phosphate + D-Xylulose 5-phosphate <=> D-Fructose 6-phosphate + D-Glyceraldehyde 3-phosphate. D-Fructose 6-phosphate + D-Glyceraldehyde 3-phosphate <=> D-Erythrose 4-phosphate + D-Xylulose 5-phosphate (R01067, EC 2.2.1.1). Catalysed by transketolase: tkta, 131467999, tktb.
Step 9: D-Fructose 6-phosphate <=> alpha-D-Glucose 6-phosphate. alpha-D-Glucose 6-phosphate <=> D-Fructose 6-phosphate (R13199, EC 5.3.1.9). Catalysed by glucose-6-phosphate isomerase: gpib (131459585), gpia (131469897).
Step 10: alpha-D-Glucose 6-phosphate <=> beta-D-Glucose 6-phosphate (R02739, EC 5.3.1.9). Catalysed by glucose-6-phosphate isomerase: gpib, gpia.

Glycolysis (Embden-Meyerhof pathway), glucose => pyruvate (module M00001, complete in this genome):
Step 1: alpha-D-Glucose <=> alpha-D-Glucose 6-phosphate. ATP + alpha-D-Glucose <=> ADP + alpha-D-Glucose 6-phosphate (R01786, EC 2.7.1.1, 2.7.1.2). Catalysed by hexokinase: 131449241, 131460085, 131460086, hk2 (131464457), 131466929; glucokinase: gck (131464591). Alternatively: alpha-D-Glucose + ADP <=> alpha-D-Glucose 6-phosphate + AMP (R09085, EC 2.7.1.147). Catalysed by ADP-dependent glucokinase: adpgk2 (131459735), adpgk (131469887).
Step 2: alpha-D-Glucose 6-phosphate <=> D-Fructose 6-phosphate. Reaction R13199 (gpib, gpia), as in step 9 of module M00004.
Step 3: D-Fructose 6-phosphate <=> D-Fructose 1,6-bisphosphate. ATP + D-Fructose 6-phosphate <=> ADP + D-Fructose 1,6-bisphosphate (R00756, EC 2.7.1.11). Catalysed by 6-phosphofructokinase 1: pfkla (131445138), 131460731, pfkmb (131461261), pfkpa (131461709), pfkma (131469119).
Step 4: D-Fructose 1,6-bisphosphate <=> Glycerone phosphate + D-Glyceraldehyde 3-phosphate (R01068, EC 4.1.2.13). Catalysed by fructose-bisphosphate aldolase, class I: aldoab (131448928), aldocb (131458835), aldoca (131462177), aldob (131472541), 131476023.
Step 5: Glycerone phosphate <=> D-Glyceraldehyde 3-phosphate. D-Glyceraldehyde 3-phosphate <=> Glycerone phosphate (R01015, EC 5.3.1.1). Catalysed by triosephosphate isomerase (TIM): 131447101, tpi1b (131471974).
Step 6: D-Glyceraldehyde 3-phosphate <=> 3-Phospho-D-glyceroyl phosphate. D-Glyceraldehyde 3-phosphate + Orthophosphate + NAD+ <=> 3-Phospho-D-glyceroyl phosphate + NADH + H+ (R01061, EC 1.2.1.12). Catalysed by glyceraldehyde 3-phosphate dehydrogenase (phosphorylating): gapdh (131471789); glyceraldehyde-3-phosphate dehydrogenase (phosphorylating), spermatogenic: gapdhs (131471644).
Step 7: 3-Phospho-D-glyceroyl phosphate <=> 3-Phospho-D-glycerate. ATP + 3-Phospho-D-glycerate <=> ADP + 3-Phospho-D-glyceroyl phosphate (R01512, EC 2.7.2.3). Catalysed by phosphoglycerate kinase: pgk1 (131458878).
Step 8: 3-Phospho-D-glycerate <=> 2-Phospho-D-glycerate. 2-Phospho-D-glycerate <=> 3-Phospho-D-glycerate (R01518, EC 5.4.2.11). Catalysed by 2,3-bisphosphoglycerate-dependent phosphoglycerate mutase: pgam2 (131445991), pgam1b (131466424), 131473885; bisphosphoglycerate/phosphoglycerate mutase: bpgm (131469455).
Step 9: 2-Phospho-D-glycerate <=> Phosphoenolpyruvate. 2-Phospho-D-glycerate <=> Phosphoenolpyruvate + H2O (R00658, EC 4.2.1.11). Catalysed by enolase 1/2/3: 131447102, eno3 (131455842), eno1b (131461504), eno1a (131468943), 131471031; enolase 4: eno4 (131473576).
Step 10: Phosphoenolpyruvate <=> Pyruvate. ATP + Pyruvate <=> ADP + Phosphoenolpyruvate (R00200, EC 2.7.1.40). Catalysed by pyruvate kinase: 131444914, pkma (131459475), pkmb (131470612), pklr (131471415).

O-glycan biosynthesis, mannose type (core M3) (module M00872, complete in this genome):
Step 1: Dolichyl phosphate D-mannose + [Protein]-L-serine <=> (Man)1 (Ser/Thr)1. Dolichyl phosphate D-mannose + [Protein]-L-serine <=> Dolichyl phosphate + G13027 (R07620, EC 2.4.1.109). Catalysed by dolichyl-phosphate-mannose-protein mannosyltransferase: pomt2 (131445042), pomt1 (131464277).
Step 2: (Man)1 (Ser/Thr)1 <=> (GlcNAc)1 (Man)1 (Ser/Thr)1. UDP-N-acetyl-D-glucosamine + G13027 <=> UDP + G13087 (R11407, EC 2.4.1.312). Catalysed by protein O-mannose beta-1,4-N-acetylglucosaminyltransferase: pomgnt2 (131471676).
Step 3: (GlcNAc)1 (Man)1 (Ser/Thr)1 <=> O-mannose core M3. G13087 + UDP-N-acetyl-D-galactosamine <=> O-mannose core M3 + UDP (R12292, EC 2.4.1.313). Catalysed by beta-1,3-N-acetylgalactosaminyltransferase 2: b3galnt2 (131474414).
Step 4: O-mannose core M3 <=> Phospho-core M3. O-mannose core M3 + ATP <=> Phospho-core M3 + ADP (R12293, EC 2.7.1.183). Catalysed by glycoprotein-mannosyl O6-kinase: pomk (131445947).
Step 5: New starting compound: CTP + D-Ribitol 5-phosphate <=> CDP-ribitol. CTP + D-Ribitol 5-phosphate <=> Diphosphate + CDP-ribitol (R02921, EC 2.7.7.40). Catalysed by D-ribitol-5-phosphate cytidylyltransferase: crppa (131470854).
Step 6: CDP-ribitol + Phospho-core M3 <=> (GalNAc)1 (GlcNAc)1 (Man)1 (Rib-ol)1 (P)2 (Ser/Thr)1. Phospho-core M3 + CDP-ribitol <=> G13093 + CMP (R12294, EC 2.7.8.-). Catalysed by fukutin: fktn (131446479).
Step 7: (GalNAc)1 (GlcNAc)1 (Man)1 (Rib-ol)1 (P)2 (Ser/Thr)1 <=> (GalNAc)1 (GlcNAc)1 (Man)1 (Rib-ol)2 (P)3 (Ser/Thr)1. G13093 + CDP-ribitol <=> G13094 + CMP (R12295, EC 2.7.8.-). Catalysed by fukutin-related protein: fkrp (131462491).
Step 8: (GalNAc)1 (GlcNAc)1 (Man)1 (Rib-ol)2 (P)3 (Ser/Thr)1 <=> (GalNAc)1 (GlcNAc)1 (Man)1 (Rib-ol)2 (Xyl)1 (P)3 (Ser/Thr)1. UDP-D-xylose + G13094 <=> UDP + G13095 (R12244, EC 2.4.2.61). Catalysed by alpha-dystroglycan beta1,4-xylosyltransferase: rxylt1 (131470472).
Step 9: (GalNAc)1 (GlcNAc)1 (Man)1 (Rib-ol)2 (Xyl)1 (P)3 (Ser/Thr)1 <=> (GalNAc)1 (GlcA)1 (GlcNAc)1 (Man)1 (Rib-ol)2 (Xyl)1 (P)3 (Ser/Thr)1. G13095 + UDP-D-glucuronate <=> G13096 + UDP (R12296, EC 2.4.1.-). Catalysed by beta-1,4-glucuronyltransferase 1: b4gat1 (131455918).
Step 10: (GalNAc)1 (GlcA)1 (GlcNAc)1 (Man)1 (Rib-ol)2 (Xyl)1 (P)3 (Ser/Thr)1 <=> (GalNAc)1 (GlcA)1 (GlcNAc)1 (Man)1 (Rib-ol)2 (Xyl)2 (P)3 (Ser/Thr)1. G13096 + UDP-D-xylose <=> G13097 + UDP (R12297, EC 2.4.2.-). Catalysed by glycosyltransferase-like protein LARGE: large1 (131456509), large2 (131459360).
Step 11: (GalNAc)1 (GlcA)1 (GlcNAc)1 (Man)1 (Rib-ol)2 (Xyl)2 (P)3 (Ser/Thr)1 <=> (GalNAc)1 (GlcA)2 (GlcNAc)1 (Man)1 (Rib-ol)2 (Xyl)2 (P)3 (Ser/Thr)1. G13097 + UDP-D-glucuronate <=> G13098 + UDP (R12298, EC 2.4.1.-). Catalysed by glycosyltransferase-like protein LARGE: large1, large2.

De novo purine biosynthesis, PRPP + glutamine => IMP (module M00048, complete in this genome):
Step 1: 5-Phospho-alpha-D-ribose 1-diphosphate + L-Glutamine <=> 5-Phosphoribosylamine. 5-Phosphoribosylamine + Diphosphate + L-Glutamate <=> L-Glutamine + 5-Phospho-alpha-D-ribose 1-diphosphate + H2O (R01072, EC 2.4.2.14). Catalysed by amidophosphoribosyltransferase: ppat (131465876).
Step 2: 5-Phosphoribosylamine <=> 5'-Phosphoribosylglycinamide. ATP + 5-Phosphoribosylamine + Glycine <=> ADP + Orthophosphate + 5'-Phosphoribosylglycinamide (R04144, EC 6.3.4.13). Catalysed by phosphoribosylamine--glycine ligase / phosphoribosylglycinamide formyltransferase / phosphoribosylformylglycinamidine cyclo-ligase: gart (131440881).
Step 3: 5'-Phosphoribosylglycinamide <=> 5'-Phosphoribosyl-N-formylglycinamide. 10-Formyltetrahydrofolate + 5'-Phosphoribosylglycinamide <=> Tetrahydrofolate + 5'-Phosphoribosyl-N-formylglycinamide (R04325, EC 2.1.2.2). Catalysed by phosphoribosylamine--glycine ligase / phosphoribosylglycinamide formyltransferase / phosphoribosylformylglycinamidine cyclo-ligase: gart.
Step 4: 5'-Phosphoribosyl-N-formylglycinamide <=> 2-(Formamido)-N1-(5'-phosphoribosyl)acetamidine. ATP + 5'-Phosphoribosyl-N-formylglycinamide + L-Glutamine + H2O <=> ADP + Orthophosphate + 2-(Formamido)-N1-(5'-phosphoribosyl)acetamidine + L-Glutamate (R04463, EC 6.3.5.3). Catalysed by phosphoribosylformylglycinamidine synthase: pfas (131465984).
Step 5: 2-(Formamido)-N1-(5'-phosphoribosyl)acetamidine <=> Aminoimidazole ribotide. ATP + 2-(Formamido)-N1-(5'-phosphoribosyl)acetamidine <=> ADP + Orthophosphate + Aminoimidazole ribotide (R04208, EC 6.3.3.1). Catalysed by phosphoribosylamine--glycine ligase / phosphoribosylglycinamide formyltransferase / phosphoribosylformylglycinamidine cyclo-ligase: gart.
Step 6: Aminoimidazole ribotide <=> 5-Carboxyamino-1-(5-phospho-D-ribosyl)imidazole. Reaction R07404. No gene is listed for this step.
Step 7: 5-Carboxyamino-1-(5-phospho-D-ribosyl)imidazole <=> 1-(5-Phospho-D-ribosyl)-5-amino-4-imidazolecarboxylate. Reaction R07405. No gene is listed for this step.
Alternative to steps 6-7: Aminoimidazole ribotide <=> 1-(5-Phospho-D-ribosyl)-5-amino-4-imidazolecarboxylate. 1-(5-Phospho-D-ribosyl)-5-amino-4-imidazolecarboxylate <=> Aminoimidazole ribotide + CO2 (R04209, EC 4.1.1.21). Catalysed by phosphoribosylaminoimidazole carboxylase / phosphoribosylaminoimidazole-succinocarboxamide synthase: paics (131465664).
Step 8: 1-(5-Phospho-D-ribosyl)-5-amino-4-imidazolecarboxylate <=> 1-(5'-Phosphoribosyl)-5-amino-4-(N-succinocarboxamide)-imidazole. ATP + 1-(5-Phospho-D-ribosyl)-5-amino-4-imidazolecarboxylate + L-Aspartate <=> ADP + Orthophosphate + 1-(5'-Phosphoribosyl)-5-amino-4-(N-succinocarboxamide)-imidazole (R04591, EC 6.3.2.6). Catalysed by phosphoribosylaminoimidazole carboxylase / phosphoribosylaminoimidazole-succinocarboxamide synthase: paics.
Step 9: 1-(5'-Phosphoribosyl)-5-amino-4-(N-succinocarboxamide)-imidazole <=> 1-(5'-Phosphoribosyl)-5-amino-4-imidazolecarboxamide. 1-(5'-Phosphoribosyl)-5-amino-4-(N-succinocarboxamide)-imidazole <=> Fumarate + 1-(5'-Phosphoribosyl)-5-amino-4-imidazolecarboxamide (R04559, EC 4.3.2.2). Catalysed by adenylosuccinate lyase: adsl (131475474).
Step 10: 1-(5'-Phosphoribosyl)-5-amino-4-imidazolecarboxamide <=> 1-(5'-Phosphoribosyl)-5-formamido-4-imidazolecarboxamide. 10-Formyltetrahydrofolate + 1-(5'-Phosphoribosyl)-5-amino-4-imidazolecarboxamide <=> Tetrahydrofolate + 1-(5'-Phosphoribosyl)-5-formamido-4-imidazolecarboxamide (R04560, EC 2.1.2.3). Catalysed by phosphoribosylaminoimidazolecarboxamide formyltransferase / IMP cyclohydrolase: atic (131460124).
Step 11: 1-(5'-Phosphoribosyl)-5-formamido-4-imidazolecarboxamide <=> IMP. IMP + H2O <=> 1-(5'-Phosphoribosyl)-5-formamido-4-imidazolecarboxamide (R01127, EC 3.5.4.10). Catalysed by phosphoribosylaminoimidazolecarboxamide formyltransferase / IMP cyclohydrolase: atic.

Lysine degradation, lysine => saccharopine => acetoacetyl-CoA (module M00032, complete in this genome):
Step 1: L-Lysine <=> N6-(L-1,3-Dicarboxypropyl)-L-lysine. N6-(L-1,3-Dicarboxypropyl)-L-lysine + NADP+ + H2O <=> L-Lysine + 2-Oxoglutarate + NADPH + H+ (R00716, EC 1.5.1.8). Catalysed by alpha-aminoadipic semialdehyde synthase: aass (131470054).
Step 2: N6-(L-1,3-Dicarboxypropyl)-L-lysine <=> L-2-Aminoadipate 6-semialdehyde. N6-(L-1,3-Dicarboxypropyl)-L-lysine + NAD+ + H2O <=> L-Glutamate + L-2-Aminoadipate 6-semialdehyde + NADH + H+ (R02313, EC 1.5.1.9). Catalysed by alpha-aminoadipic semialdehyde synthase: aass.
Step 3: L-2-Aminoadipate 6-semialdehyde <=> L-2-Aminoadipate. L-2-Aminoadipate 6-semialdehyde + NAD+ + H2O <=> L-2-Aminoadipate + NADH + H+ (R03102, EC 1.2.1.31). Catalysed by aldehyde dehydrogenase family 7 member A1: aldh7a1 (131465583). Alternatively: L-2-Aminoadipate 6-semialdehyde + NADP+ + H2O <=> L-2-Aminoadipate + NADPH + H+ (R03103, EC 1.2.1.31). Catalysed by aldehyde dehydrogenase family 7 member A1: aldh7a1.
Step 4: L-2-Aminoadipate <=> 2-Oxoadipate. L-2-Aminoadipate + 2-Oxoglutarate <=> 2-Oxoadipate + L-Glutamate (R01939, EC 2.6.1.39). Catalysed by kynurenine/2-aminoadipate aminotransferase: aadat (131455794).
Step 5: 2-Oxoadipate + Enzyme N6-(lipoyl)lysine => [Dihydrolipoyllysine-residue succinyltransferase] S-glutaryldihydrolipoyllysine. 2-Oxoadipate + Enzyme N6-(lipoyl)lysine <=> [Dihydrolipoyllysine-residue succinyltransferase] S-glutaryldihydrolipoyllysine + CO2 (R01940, EC 1.2.4.-). Catalysed by 2-oxoadipate dehydrogenase E1 component: dhtkd1 (131470399). Alternatively: 2-Oxoadipate + Thiamin diphosphate <=> 4-Carboxy-1-hydroxybutyryl-ThPP + CO2 (R13166, EC 1.2.4.-). Catalysed by 2-oxoadipate dehydrogenase E1 component: dhtkd1. Then: 4-Carboxy-1-hydroxybutyryl-ThPP + Enzyme N6-(lipoyl)lysine <=> [Dihydrolipoyllysine-residue succinyltransferase] S-glutaryldihydrolipoyllysine + Thiamin diphosphate (R13167, EC 1.2.4.-). Catalysed by 2-oxoadipate dehydrogenase E1 component: dhtkd1.
Step 6: [Dihydrolipoyllysine-residue succinyltransferase] S-glutaryldihydrolipoyllysine => Glutaryl-CoA. Glutaryl-CoA + Enzyme N6-(dihydrolipoyl)lysine <=> CoA + [Dihydrolipoyllysine-residue succinyltransferase] S-glutaryldihydrolipoyllysine (R02571, EC 2.3.1.61). Catalysed by 2-oxoglutarate dehydrogenase E2 component (dihydrolipoamide succinyltransferase): 131443759, dlst.
Alternative to steps 5-6: 2-Oxoadipate <=> Glutaryl-CoA. 2-Oxoadipate + CoA + NAD+ <=> Glutaryl-CoA + CO2 + NADH + H+ (R01933, EC 1.2.1.-). Catalysed by dihydrolipoyl dehydrogenase: dldh; 2-oxoglutarate dehydrogenase E2 component (dihydrolipoamide succinyltransferase): 131443759, dlst; 2-oxoadipate dehydrogenase E1 component: dhtkd1.
Step 7: New starting compound: Enzyme N6-(dihydrolipoyl)lysine <=> Enzyme N6-(lipoyl)lysine. Reaction R07618 (dldh), as in step 6 of module M00009.
Step 8: From the product of step 6: Glutaryl-CoA <=> Crotonoyl-CoA. Glutaryl-CoA + Electron-transferring flavoprotein <=> Crotonoyl-CoA + Reduced electron-transferring flavoprotein + CO2 (R02488, EC 1.3.8.6). Catalysed by glutaryl-CoA dehydrogenase: gcdha (131466409), gcdhb (131476172).
Step 9: Crotonoyl-CoA <=> (S)-3-Hydroxybutanoyl-CoA. Reaction R03026 (echs1, ehhadh, hadhab), as in step 26 of module M00087.
Step 10: (S)-3-Hydroxybutanoyl-CoA <=> Acetoacetyl-CoA. Reaction R01975 (hadh, ehhadh), as in step 27 of module M00087.

Methionine salvage pathway (module M00034, complete in this genome):
Step 1: L-Methionine <=> S-Adenosyl-L-methionine. Orthophosphate + Diphosphate + S-Adenosyl-L-methionine <=> ATP + L-Methionine + H2O (R00177, EC 2.5.1.6). Catalysed by S-adenosylmethionine synthetase: mat2aa (131446046), 131448714, mat2b (131458996), mat2ab (131464373), mat1a (131474435).
Step 2: S-Adenosyl-L-methionine <=> S-Adenosylmethioninamine. S-Adenosyl-L-methionine + H+ <=> S-Adenosylmethioninamine + CO2 (R00178, EC 4.1.1.50). Catalysed by S-adenosylmethionine decarboxylase: amd1 (131443417), 131474942.
Step 3: S-Adenosylmethioninamine <=> 5'-Methylthioadenosine. S-Adenosylmethioninamine + Putrescine <=> 5'-Methylthioadenosine + Spermidine (R01920, EC 2.5.1.16). Catalysed by spermidine synthase: srm (131468657).
Step 4: 5'-Methylthioadenosine <=> 5-Methylthio-D-ribose. Reaction R01401. No gene is listed for this step.
Step 5: 5-Methylthio-D-ribose <=> S-Methyl-5-thio-D-ribose 1-phosphate. Reaction R04143. No gene is listed for this step.
Alternative to steps 4-5: 5'-Methylthioadenosine <=> S-Methyl-5-thio-D-ribose 1-phosphate. 5'-Methylthioadenosine + Orthophosphate <=> Adenine + S-Methyl-5-thio-D-ribose 1-phosphate (R01402, EC 2.4.2.28). Catalysed by 5'-methylthioadenosine phosphorylase: mtap (131466448); purine-nucleoside/S-methyl-5'-thioadenosine phosphorylase / adenosine deaminase: lacc1 (131444166).
Step 6: S-Methyl-5-thio-D-ribose 1-phosphate <=> S-Methyl-5-thio-D-ribulose 1-phosphate (R04420, EC 5.3.1.23). Catalysed by methylthioribose-1-phosphate isomerase: mri1 (131466943).
Step 7: S-Methyl-5-thio-D-ribulose 1-phosphate <=> 2,3-Diketo-5-methylthiopentyl-1-phosphate. S-Methyl-5-thio-D-ribulose 1-phosphate <=> 2,3-Diketo-5-methylthiopentyl-1-phosphate + H2O (R07392, EC 4.2.1.109). Catalysed by methylthioribulose-1-phosphate dehydratase: apip (131459946).
Step 8: 2,3-Diketo-5-methylthiopentyl-1-phosphate <=> 2-Hydroxy-3-keto-5-methylthiopentenyl-1-phosphate. Reaction R07393. No gene is listed for this step.
Step 9: 2-Hydroxy-3-keto-5-methylthiopentenyl-1-phosphate <=> 1,2-Dihydroxy-5-(methylthio)pent-1-en-3-one. Reaction R07394. No gene is listed for this step.
Alternative to steps 8-9: 2,3-Diketo-5-methylthiopentyl-1-phosphate <=> 1,2-Dihydroxy-5-(methylthio)pent-1-en-3-one. 2,3-Diketo-5-methylthiopentyl-1-phosphate + H2O <=> 1,2-Dihydroxy-5-(methylthio)pent-1-en-3-one + Orthophosphate (R07395, EC 3.1.3.77). Catalysed by enolase-phosphatase E1: enoph1 (131446042).
Step 10: 1,2-Dihydroxy-5-(methylthio)pent-1-en-3-one <=> 4-Methylthio-2-oxobutanoic acid. 1,2-Dihydroxy-5-(methylthio)pent-1-en-3-one + Oxygen <=> 4-Methylthio-2-oxobutanoic acid + Formate (R07364, EC 1.13.11.54). Catalysed by 1,2-dihydroxy-3-keto-5-methylthiopentene dioxygenase: adi1 (131444487).
Step 11: 4-Methylthio-2-oxobutanoic acid <=> L-Methionine. 4-Methylthio-2-oxobutanoic acid + L-Glutamate <=> L-Methionine + 2-Oxoglutarate (R07396, EC 2.6.1.5). Catalysed by tyrosine aminotransferase: tat (131469789).

Leucine degradation, leucine => acetoacetate + acetyl-CoA (module M00036, complete in this genome):
Step 1: L-Leucine <=> 4-Methyl-2-oxopentanoate. L-Leucine + 2-Oxoglutarate <=> 4-Methyl-2-oxopentanoate + L-Glutamate (R01090, EC 2.6.1.42). Catalysed by branched-chain amino acid aminotransferase: bcat1 (131456228), bcat2 (131475105).
Step 2: 4-Methyl-2-oxopentanoate + Enzyme N6-(lipoyl)lysine => [Dihydrolipoyllysine-residue (2-methylpropanoyl)transferase] S-(3-methylbutanoyl)dihydrolipoyllysine. 4-Methyl-2-oxopentanoate + Thiamin diphosphate <=> 3-Methyl-1-hydroxybutyl-ThPP + CO2 (R07601, EC 1.2.4.4). Catalysed by 2-oxoisovalerate dehydrogenase E1 component subunit alpha: bckdha (131463165); 2-oxoisovalerate dehydrogenase E1 component subunit beta: bckdhb (131470910). Then: 3-Methyl-1-hydroxybutyl-ThPP + Enzyme N6-(lipoyl)lysine <=> [Dihydrolipoyllysine-residue (2-methylpropanoyl)transferase] S-(3-methylbutanoyl)dihydrolipoyllysine + Thiamin diphosphate (R07602, EC 1.2.4.4). Catalysed by 2-oxoisovalerate dehydrogenase E1 component subunit alpha: bckdha; 2-oxoisovalerate dehydrogenase E1 component subunit beta: bckdhb.
Step 3: [Dihydrolipoyllysine-residue (2-methylpropanoyl)transferase] S-(3-methylbutanoyl)dihydrolipoyllysine <=> 3-Methylbutanoyl-CoA + Enzyme N6-(dihydrolipoyl)lysine. 3-Methylbutanoyl-CoA + Enzyme N6-(dihydrolipoyl)lysine <=> CoA + [Dihydrolipoyllysine-residue (2-methylpropanoyl)transferase] S-(3-methylbutanoyl)dihydrolipoyllysine (R04097, EC 2.3.1.168). Catalysed by 2-oxoisovalerate dehydrogenase E2 component (dihydrolipoyl transacylase): dbt (131466177).
Step 4: Enzyme N6-(dihydrolipoyl)lysine <=> Enzyme N6-(lipoyl)lysine. Reaction R07618 (dldh), as in step 6 of module M00009.
Step 5: From the product of step 3: 3-Methylbutanoyl-CoA <=> 3-Methylcrotonyl-CoA. 3-Methylbutanoyl-CoA + FAD <=> 3-Methylcrotonyl-CoA + FADH2 (R04095, EC 1.3.8.4, 1.3.8.7). Catalysed by acyl-CoA dehydrogenase: acadm; isovaleryl-CoA dehydrogenase: ivd (131445246).
Step 6: 3-Methylcrotonyl-CoA <=> 3-Methylglutaconyl-CoA. ATP + 3-Methylcrotonyl-CoA + HCO3- <=> ADP + Orthophosphate + 3-Methylglutaconyl-CoA (R04138, EC 6.4.1.4). Catalysed by 3-methylcrotonyl-CoA carboxylase alpha subunit: mccc1 (131466213); 3-methylcrotonyl-CoA carboxylase beta subunit: mccc2 (131464526), si:ch211-198n5.11 (131465607).
Step 7: 3-Methylglutaconyl-CoA <=> (S)-3-Hydroxy-3-methylglutaryl-CoA. (S)-3-Hydroxy-3-methylglutaryl-CoA <=> 3-Methylglutaconyl-CoA + H2O (R02085, EC 4.2.1.18). Catalysed by methylglutaconyl-CoA hydratase: auh (131446742).
Step 8: (S)-3-Hydroxy-3-methylglutaryl-CoA <=> Acetoacetate. (S)-3-Hydroxy-3-methylglutaryl-CoA <=> Acetyl-CoA + Acetoacetate (R01360, EC 4.1.3.4). Catalysed by hydroxymethylglutaryl-CoA lyase: hmgcl (131444830), hmgcll1 (131473836).

Gluconeogenesis, oxaloacetate => fructose-6P (module M00003, complete in this genome):
Step 1: Oxaloacetate <=> Phosphoenolpyruvate. GTP + Oxaloacetate <=> GDP + Phosphoenolpyruvate + CO2 (R00431, EC 4.1.1.32). Catalysed by phosphoenolpyruvate carboxykinase (GTP): pck1 (131460497), pck2 (131467059). Alternatively: ITP + Oxaloacetate <=> IDP + Phosphoenolpyruvate + CO2 (R00726, EC 4.1.1.32). Catalysed by phosphoenolpyruvate carboxykinase (GTP): pck1, pck2.
Step 2: Phosphoenolpyruvate <=> 2-Phospho-D-glycerate. Reaction R00658 (131447102, eno3, eno1b, eno1a, 131471031, eno4), as in step 9 of module M00001.
Step 3: 2-Phospho-D-glycerate <=> 3-Phospho-D-glycerate. Reaction R01518 (pgam2, pgam1b, 131473885, bpgm), as in step 8 of module M00001.
Step 4: 3-Phospho-D-glycerate <=> 3-Phospho-D-glyceroyl phosphate. Reaction R01512 (pgk1), as in step 7 of module M00001.
Step 5: 3-Phospho-D-glyceroyl phosphate <=> D-Glyceraldehyde 3-phosphate. Reaction R01061 (gapdh, gapdhs), as in step 6 of module M00001.
Step 6: D-Glyceraldehyde 3-phosphate <=> Glycerone phosphate. Reaction R01015 (131447101, tpi1b), as in step 5 of module M00001.
Step 7: Glycerone phosphate + D-Glyceraldehyde 3-phosphate <=> D-Fructose 1,6-bisphosphate. Reaction R01068 (aldoab, aldocb, aldoca, aldob, 131476023), as in step 4 of module M00001.
Step 8: D-Fructose 1,6-bisphosphate <=> D-Fructose 6-phosphate. D-Fructose 1,6-bisphosphate + H2O <=> D-Fructose 6-phosphate + Orthophosphate (R00762, EC 3.1.3.11). Catalysed by fructose-1,6-bisphosphatase I: fbp1b (131446195), fbp1a (131464236), fbp2 (131464311).

N-glycan biosynthesis, complex type (module M00075, complete in this genome):
Step 1: (GlcNAc)3 (Man)5 (Asn)1 <=> (GlcNAc)3 (Man)3 (Asn)1. G00013 + 2 H2O <=> G00014 + 2 alpha-D-Mannose (R05984, EC 3.2.1.114). Catalysed by alpha-mannosidase II: man2a1 (131446270), man2a2 (131469770).
Step 2: (GlcNAc)3 (Man)3 (Asn)1 <=> (GlcNAc)4 (Man)3 (Asn)1. UDP-N-acetyl-D-glucosamine + G00014 <=> UDP + G00015 (R05985, EC 2.4.1.143). Catalysed by alpha-1,6-mannosyl-glycoprotein beta-1,2-N-acetylglucosaminyltransferase: mgat2 (131443129), si:ch73-91k6.2 (131444117).
Step 3: (GlcNAc)4 (Man)3 (Asn)1 <=> (GlcNAc)5 (Man)3 (Asn)1. UDP-N-acetyl-D-glucosamine + G00015 <=> UDP + G00019 (R05986, EC 2.4.1.144). Catalysed by beta-1,4-mannosyl-glycoprotein beta-1,4-N-acetylglucosaminyltransferase: mgat3b (131466546).
Step 4: From the product of step 2: (GlcNAc)4 (Man)3 (Asn)1 <=> (GlcNAc)5 (Man)3 (Asn)1. UDP-N-acetyl-D-glucosamine + G00015 <=> UDP + G00020 (R05987, EC 2.4.1.145). Catalysed by alpha-1,3-mannosylglycoprotein beta-1,4-N-acetylglucosaminyltransferase A/B: mgat4a (131451958), zgc:154054 (131472268), mgat4b (131473002).
Step 5: (GlcNAc)5 (Man)3 (Asn)1 <=> (GlcNAc)6 (Man)3 (Asn)1. UDP-N-acetyl-D-glucosamine + G00020 <=> UDP + G00021 (R05991, EC 2.4.1.155). Catalysed by alpha-1,3(6)-mannosylglycoprotein beta-1,6-N-acetyl-glucosaminyltransferase: mgat5 (131445051), 131455641; mannosyl alpha-1,6-glycoprotein beta-1,6-N-acetyl-glucosaminyltransferase, isozyme B: mgat5b (131476100).
Step 6: (GlcNAc)6 (Man)3 (Asn)1 <=> (GlcNAc)7 (Man)3 (Asn)1. UDP-N-acetyl-D-glucosamine + G00021 <=> UDP + G00022 (R05992, EC 2.4.1.201). Catalysed by alpha-1,3-mannosylglycoprotein beta-1,4-N-acetylglucosaminyltransferase C: 131468468, 131470265, mgat4c (131470320).
Step 7: From the product of step 2: (GlcNAc)4 (Man)3 (Asn)1 <=> Core fucose. GDP-L-fucose + G00015 <=> GDP + Core fucose (R05988, EC 2.4.1.68). Catalysed by glycoprotein 6-alpha-L-fucosyltransferase: fut8b (131444052).
Step 8: Core fucose <=> (Gal)2 (GlcNAc)4 (LFuc)1 (Man)3 (Asn)1. 2 UDP-D-galactose + Core fucose <=> 2 UDP + G00017 (R05989, EC 2.4.1.38). Catalysed by beta-1,4-galactosyltransferase 1: 131468373, b4galt1l (131472889); beta-1,4-galactosyltransferase 2: b4galt2 (131455095); beta-1,4-galactosyltransferase 3: b4galt3 (131468058), 131471179, si:dkey-199f5.8 (131471217).
Step 9: (Gal)2 (GlcNAc)4 (LFuc)1 (Man)3 (Asn)1 <=> DS 3. 2 CMP-N-acetylneuraminate + G00017 <=> 2 CMP + DS 3 (R05990, EC 2.4.3.1). Catalysed by beta-galactoside alpha-2,6-sialyltransferase (sialyltransferase 1): st6gal1 (131458820).

Adenine ribonucleotide degradation, AMP => Urate (module M00958, complete in this genome):
Step 1: AMP <=> IMP. AMP + H2O <=> IMP + Ammonia (R00181, EC 3.5.4.6). Catalysed by AMP deaminase: ampd3a (131459797), 131460719, ampd2b (131468020), ampd1 (131468946), ampd3b (131470335).
Step 2: IMP <=> Inosine. IMP + H2O <=> Inosine + Orthophosphate (R01126, EC 3.1.3.5). Catalysed by 5'-nucleotidase: 131443665, 131444353, nt5c2l1 (131446735), nt5c1aa (131447261), 131448203, nt5c2b (131467404), nt5c2a (131474264); 5'-nucleotidase: nt5e (131443910).
